bin21.fa_assembly.RAST.mdl (vicru93/Community-scale-metabolic-modelling-in-AD): D-Alanine metabolism
Organism: an organism or community that the file does not name
3 reactions and 4 genes.
The model file names no subsystems; reactions are grouped by the subsystem or pathway that their identifiers have in BiGG, VMH, KEGG or MetaCyc, so a group may be only a fragment of its pathway.

1. alanine racemase, EC 5.1.1.1
   L-Alanine <=> D-Alanine  (cytosol)
   Genes: bin21.fa_assembly.RAST.CDS.133 and bin21.fa_assembly.RAST.CDS.552

2. D-AlanineD-Alanine ligase (ADP-forming), EC 6.3.2.4
   ATP + 2 D-Alanine => ADP + Phosphate + H+ + Ala-Ala  (cytosol)
   Genes: bin21.fa_assembly.RAST.CDS.885_mRNA and bin21.fa_assembly.RAST.CDS.885

3. pyruvate reversible transport via proton symport
   Pyruvate [extracellular space] + H+ [extracellular space] <=> Pyruvate [cytosol] + H+ [cytosol]

Genes: bin21.fa_assembly.RAST.CDS.133, bin21.fa_assembly.RAST.CDS.552, bin21.fa_assembly.RAST.CDS.885_mRNA, bin21.fa_assembly.RAST.CDS.885